Tryptophan metabolism in Mesorhizobium ciceri biovar biserrulae WSM1271
Subsystem of KBase model GCF_000185905.1, a genome-scale metabolic model of Mesorhizobium ciceri biovar biserrulae WSM1271. It holds 5 reactions and 6 genes.
The model file names no subsystems; reactions are grouped by the subsystem or pathway that their identifiers have in BiGG, VMH, KEGG or MetaCyc, so a group may be only a fragment of its pathway.

1. 3-Hydroxy-L-kynurenine hydrolase, EC 3.7.1.3
   H2O + 3-Hydroxy-L-kynurenine → L-Alanine + H+ + 3-Hydroxyanthranilate  (cytosol)
   Genes: Mesci_3965
   KEGG R02668

2. L-Tryptophan decarboxy-lyase, EC 4.1.1.105, 4.1.1.28
   L-Tryptophan + H+ → CO2 + Tryptamine  (cytosol)
   Genes: Mesci_0744 and Mesci_4422 and Mesci_4037
   KEGG R00685

3. 3-(indol-3-yl)pyruvate carboxy-lyase [(2-indol-3-yl)acetaldehyde-forming], EC 4.1.1.43, 4.1.1.74
   H+ + Indolepyruvate → CO2 + Indoleacetaldehyde  (cytosol)
   Genes: Mesci_0744 and Mesci_4422 and Mesci_4037
   KEGG R01974

4. Indole-3-acetamide amidohydrolase, EC 3.5.1.4
   H2O + Indole-3-acetamide → NH3 + Indoleacetate  (cytosol)
   Genes: Mesci_1603
   KEGG R03096

5. L-tryptophan:oxygen 2,3-oxidoreductase (decyclizing), EC 1.13.11.11, 1.13.11.52
   O2 + L-Tryptophan → N-Formylkynurenine  (cytosol)
   Genes: Mesci_3964
   KEGG R00678

Genes: Mesci_3965, Mesci_0744, Mesci_4422, Mesci_4037, Mesci_1603, Mesci_3964